GCA_900200035.1 (dienerlab/2026_strain_course): D-sorbitol degradation I
Organism: an organism or community that the file does not name
5 reactions and 5 genes.

1. D-Glucitol:NAD+ 2-oxidoreductase, EC 1.1.1.14
   NAD + Sorbitol <=> H+ + NADH + D-Fructose  (cytosol)
   Genes: FZTC01000017_1_278

2. ATP:D-fructose 6-phosphotransferase, EC 2.7.1.1, 2.7.1.2
   ATP + D-Fructose => H+ + ADP + D-fructose-6-phosphate  (cytosol)
   Genes: FZTC01000015_1_457 or FZTC01000019_1_396 or FZTC01000022_1_268 or FZTC01000053_1_97

3. ATP:D-fructose 6-phosphotransferase, EC 2.7.1.1, 2.7.1.2
   ATP + D-Fructose => H+ + ADP + 6-O-phosphonato-beta-D-fructofuranose  (cytosol)
   Genes: FZTC01000015_1_457 or FZTC01000019_1_396 or FZTC01000022_1_268 or FZTC01000053_1_97

4. L-iditol:NAD+ 2-oxidoreductase, EC 1.1.1.14
   NAD + L-Iditol <=> H+ + NADH + L-Sorbose  (cytosol)
   Genes: FZTC01000017_1_278

5. ATP:D-fructose 6-phosphotransferase, EC 2.7.1.1, 2.7.1.2
   ATP + FRUCTOSE => H+ + ADP + 6-O-phosphonato-beta-D-fructofuranose  (cytosol)
   Genes: FZTC01000015_1_457 or FZTC01000019_1_396 or FZTC01000022_1_268 or FZTC01000053_1_97

Genes: FZTC01000015_1_457, FZTC01000019_1_396, FZTC01000022_1_268, FZTC01000053_1_97, FZTC01000017_1_278